One subsystem of AGORA2 Salmonella enterica subsp enterica serovar Enteritidis str CDC 2010K 1565, a genome-scale metabolic model of Salmonella enterica subsp enterica serovar Enteritidis str CDC 2010K 1565, version 2.01: 24 reactions and 33 genes.

1. aldehyde dehydrogenase (aminoacetaldehyde, nad[c]), EC 1.2.1.3
   Aminoacetaldehyde + H2O + NAD+ ⇌ Glycine + 2 H+ + NADH  (cytosol)
   Genes: SEEE1565_RS35035

2. 2-Oxogluterate synthase, EC 1.2.4.2, 1.8.1.4, 2.3.1.61
   CO2 + NADH + Succinyl-CoA → 2-Oxoglutarate + CoA + NAD+  (cytosol)
   Genes: SEEE1565_RS33035 or SEEE1565_RS33040

3. alcohol dehydrogenase (glycerol), EC 1.1.1.1
   D-Glyceraldehyde + H+ + NADH ⇌ Glycerol + NAD+  (cytosol)
   Genes: SEEE1565_RS31510 or SEEE1565_RS26605 or SEEE1565_RS32425

4. Lactaldehyde Dehydrogenase, EC 1.2.1.22
   H2O + (S)-lactaldehyde + NAD+ → 2 H+ + L-lactate + NADH  (cytosol)
   Genes: SEEE1565_RS40970 or SEEE1565_RS28125

5. L-Lactate dehydrogenase, irreversible
   2 Ferricytochrome c + L-lactate → 2 Ferrocytochrome C + 2 H+ + Pyruvate  (cytosol)
   Genes: SEEE1565_RS41040

6. D-Lactate Dehydrogenase, EC 1.1.1.28
   D-lactate + NAD+ ⇌ H+ + NADH + Pyruvate  (cytosol)
   Genes: SEEE1565_RS26250 or SEEE1565_RS42340

7. pyruvate formate lyase, EC 2.3.1.54
   CoA + Pyruvate → Acetyl-CoA + Formate  (cytosol)
   Genes: (SEEE1565_RS43150 or SEEE1565_RS39450 or SEEE1565_RS27605 or SEEE1565_RS35590) or (SEEE1565_RS27615 or SEEE1565_RS39445 or SEEE1565_RS43145)

8. acetaldehyde dehydrogenase (acetylating), EC 1.2.1.10
   Acetaldehyde + CoA + NAD+ ⇌ Acetyl-CoA + H+ + NADH  (cytosol)
   Genes: SEEE1565_RS31510 or SEEE1565_RS29445

9. Acetyl-CoA:carbon-dioxide ligase (ADP-forming), EC 6.4.1.2
   Acetyl-CoA + Carboxybiotin-carboxyl-carrier protein → Holocarboxylase (biotin covalent bound to Lys residue of apoC) + Malonyl-CoA  (cytosol)
   Genes: SEEE1565_RS24465 and SEEE1565_RS28675

10. Pyruvate-flavodoxin oxidoreductase (EC 1.2.7.-), EC 1.2.7.1
   Acetyl-CoA + CO2 + Reduced ferredoxin ⇌ CoA + Oxidized ferredoxin + H+ + Pyruvate  (cytosol)
   Genes: SEEE1565_RS42355

11. pyruvate oxidase, EC 1.2.2.2
   H2O + Pyruvate + Ubiquinone-8 → Acetate + CO2 + Ubiquinol-8  (cytosol)
   Genes: SEEE1565_RS39180

12. acetate kinase, EC 2.7.2.1
   Acetate + ATP ⇌ Acetyl phosphate + ADP  (cytosol)
   Genes: SEEE1565_RS35595 or SEEE1565_RS28825

13. acylphosphatase (2), EC 3.6.1.7
   Acetyl phosphate + H2O → Acetate + H+ + phosphate  (cytosol)
   Genes: SEEE1565_RS27265

14. phosphotransacetylase, EC 2.3.1.8
   Acetyl-CoA + phosphate ⇌ Acetyl phosphate + CoA  (cytosol)
   Genes: SEEE1565_RS28820

15. pyruvate decarboxylase, EC 4.1.1.1
   H+ + Pyruvate → Acetaldehyde + CO2  (cytosol)
   Genes: SEEE1565_RS28455

16. L-Lactate dehydrogenase (ubiquinone), EC 1.1.2.3
   L-lactate + Ubiquinone-8 → Pyruvate + Ubiquinol-8  (cytosol)
   Genes: SEEE1565_RS41040

17. L-Lactate dehydrogenase (menaquinone), EC 1.1.2.3
   L-lactate + Menaquinone 8 → Menaquinol 8 + Pyruvate  (cytosol)
   Genes: SEEE1565_RS41040

18. Malic Enzyme (NADP), EC 1.1.1.40
   L-malate + NADP+ → CO2 + NADPH + Pyruvate  (cytosol)
   Genes: SEEE1565_RS29485

19. Methylglyoxal Synthase, EC 4.2.3.3
   Dihydroxyacetone phosphate → methylglyoxal + phosphate  (cytosol)
   Genes: SEEE1565_RS27300

20. Lactoylglutathione Lyase, EC 4.4.1.5
   Reduced glutathione + methylglyoxal → (R)-S-lactoylglutathionate(1-)  (cytosol)
   Genes: SEEE1565_RS36915

21. Hydroxyacylglutathione Hydrolase, EC 3.1.2.6
   H2O + (R)-S-lactoylglutathionate(1-) → Reduced glutathione + H+ + D-lactate  (cytosol)
   Genes: SEEE1565_RS43620

22. D-Lactate dehydrogenase irreversible, EC 1.1.2.4, 1.1.2.5
   2 Ferricytochrome c + D-lactate → 2 Ferrocytochrome C + 2 H+ + Pyruvate  (cytosol)
   Genes: SEEE1565_RS26250 or SEEE1565_RS42340

23. D-lactate dehydrogenase, EC 1.1.2.4
   D-lactate + Ubiquinone-8 → Pyruvate + Ubiquinol-8  (cytosol)
   Genes: SEEE1565_RS26250 or SEEE1565_RS42340

24. phosphoenolpyruvate carboxylase, reversible, EC 4.1.1.31
   H+ + Oxaloacetate + phosphate ⇌ CO2 + H2O + Phosphoenolpyruvate  (cytosol)
   Genes: SEEE1565_RS43125

Subsystem: Pyruvate metabolism